MegaModel for ASV00008 from 14 GCFs (ModelSEED/ProjectNotebooks), a genome-scale metabolic model of an organism or community that the file does not name: subsystems with one or two reactions
The model file names no subsystems; reactions are grouped by the subsystem or pathway that their identifiers have in BiGG, VMH, KEGG or MetaCyc, so a group may be only a fragment of its pathway.

- 2-Hydroxymuconate <-> 4-Oxalocrotonate in the cytosol. 4-oxalocrotonate tautomerase (EC 5.3.2.6), encoded by WP_003647546.1 or HMPREF5175_RS00910.
Subsystem: Benzoate degradation

- L-Aspartate 4-semialdehyde + Pyruvate <-> 4-hydroxy-tetrahydrodipicolinate + Water + proton in the cytosol. 4-hydroxy-tetrahydrodipicolinate synthase, encoded by 575604.3.1679.peg.
- Water + proton + 2,3,4,5-Tetrahydrodipicolinate -> L-2-Amino-6-oxopimelate in the cytosol. 2,3,4,5-Tetrahydrodipicolinate conversion to L-2-Amino-6-oxopimelate (spontaneous), no gene assigned.
Subsystem: Lysine metabolism

- Water + Salicin 6-phosphate -> beta-D-glucose 6-phosphate + 2-(Hydroxymethyl)phenol in the cytosol. Salicin 6 phosphate glucohydrolase (EC 3.2.1.86), encoded by HMPREF5175_RS06795 or WP_003655324.1 or WP_003655658.1 or HMPREF5175_RS08960 or WP_003646765.1 or WP_003655667.1 or WP_003655676.1 or HMPREF5175_RS06825 or HMPREF5175_RS08525 or HMPREF5175_RS06850 or HMPREF5175_RS08960 or WP_003655667.1 or WP_003646765.1 or HMPREF5175_RS06850 or HMPREF5175_RS06825 or WP_003655676.1 or HMPREF5175_RS08525 or WP_003655324.1 or HMPREF5175_RS06795 or WP_003655658.1.
Subsystem: Energy Production and Conversion

- L-arabinitol + Nicotinamide adenine dinucleotide phosphate <-> L-arabinose + proton + Nicotinamide adenine dinucleotide phosphate - reduced in the cytosol. L-arabinitol:NADP oxidoreductase (EC 1.1.1.21), encoded by HMPREF5175_RS09070 or HMPREF5175_RS05370.
- L-Ribulose 5-phosphate <-> L-Xylulose 5-phosphate in the cytosol. L-ribulose-5-phosphate 3-epimerase, encoded by 575604.3.204_38.peg.
Subsystem: Pentose and glucuronate interconversions

- triphosphate(5-) + AMP <-> ADP + Diphosphate in the cytosol. adenylate kinase (Inorganic triphosphate) (EC 2.7.4.3), encoded by WP_003647817.1 or HMPREF5175_RS06170.
- UTP + ATP + Ammonium -> ADP + CTP + 2 proton + hydrogenphosphate in the cytosol. CTP Synthase (NH3) (EC 6.3.4.2), encoded by HMPREF5175_RS06645.
Subsystem: Nucleotide Metabolism

- S-Adenosyl-L-homocysteine + Water <-> S-Ribosyl-L-homocysteine + Adenine in the cytosol. S-adenosylhomocysteine nucleosidase reversible (EC 3.2.2.9), encoded by HMPREF5175_RS03170 and HMPREF5175_RS03170.
- Reduced thioredoxin + L-Methionine Sulfoxide <-> Oxidized thioredoxin + Water + L-methionine in the cytosol. L-methionine-S-oxide reductase, reversible (EC 1.8.4.13, 1.8.4.14), encoded by HMPREF5175_RS02830.
Subsystem: Methionine and cysteine metabolism

- L-cysteinylglycine + Water -> L-cysteine + Glycine in the cytosol. Alanyl Aminopeptidase (Cys-Gly) (EC 3.4.11.1, 3.4.11.2, 3.4.11.23, 3.4.13.-, 3.4.13.18), encoded by HMPREF5175_RS00650 or HMPREF5175_RS00940 or WP_003648100.1.
- Water + adenosine 3,5-bismonophosphate(4-) -> AMP + hydrogenphosphate in the cytosol. 3, 5-Bisphosphate Nucleotidase (EC 3.1.3.7, 3.1.3.97), no gene assigned.
Subsystem: Cysteine Metabolism

- L-arginine + Water -> Ornithine + Urea in the cytosol. Arginase (EC 3.5.3.1), no gene assigned.
Subsystem: Urea cycle/amino group metabolism

- L-arginine [extracellular space] + ATP [cytosol] + Water [cytosol] -> ADP [cytosol] + L-arginine [cytosol] + proton [cytosol] + hydrogenphosphate [cytosol]. L-arginine transport via ABC system (EC 3.6.3.21), encoded by 575604.3.92_30.peg.
Subsystem: ATP-driven transport

- ADP [cytosol] + 4 proton [extracellular space] + hydrogenphosphate [cytosol] -> ATP [cytosol] + Water [cytosol] + 3 proton [cytosol]. ATP synthase (four protons for one ATP) (EC 3.6.3.14), encoded by unknown gene and HMPREF5175_RS03395 and unknown genes and HMPREF5175_RS03410 and unknown gene and HMPREF5175_RS03405 and HMPREF5175_RS03400 and (WP_003647073.1 or HMPREF5175_RS03390).
Subsystem: Respiration

- cellobiose [extracellular space] + Phosphoenolpyruvate [cytosol] -> 6-Phospho-beta-D-glucosyl-(1,4)-D-glucose [cytosol] + Pyruvate [cytosol]. cellobiose transport via PEPPyr PTS, encoded by (HMPREF5175_RS06815 and (HMPREF5175_RS08925 or HMPREF5175_RS00625 or HMPREF5175_RS08275 or HMPREF5175_RS06800 or HMPREF5175_RS06840 or HMPREF5175_RS04895)) or HMPREF5175_RS06805.
Subsystem: Transport, Inner Membrane

- Menaquinol 8 [cytosol] + 2 proton [cytosol] + 0.5 O2 [cytosol] -> Water [cytosol] + 2 proton [extracellular space] + Menaquinone 8 [cytosol]. cytochrome oxidase bd (menaquinol-8: 2 protons) (EC 1.10.3.12), encoded by 575604.3.1616_19.peg or 575604.3.1617_17.peg.
Subsystem: Redox Metabolism

- ATP + 2-deoxyadenosine -> dAMP(2-) + ADP + proton in the cytosol. Deoxyadenosine Kinase (EC 2.7.1.145, 2.7.1.74, 2.7.1.76), encoded by (HMPREF5175_RS08000 or WP_003648165.1 or WP_003648166.1 or HMPREF5175_RS08005) and (HMPREF5175_RS08000 or HMPREF5175_RS08005).
- Guanosine + Water -> Guanine + D-ribose in the cytosol. Guanosine ribohydrolase (EC 3.2.2.1), encoded by HMPREF5175_RS01550 or HMPREF5175_RS00565.
Subsystem: Purine metabolism

- dCMP + Water + proton -> dUMP + Ammonium in the cytosol. dCMP deaminase irreversible, encoded by WP_003647417.1 or HMPREF5175_RS06765.
Subsystem: Pyrimidine catabolism

- 2-Demethylmenaquinone 7 + Carbon dioxide + Nicotinamide adenine dinucleotide - reduced + Diphosphate -> all-trans-Heptaprenyl diphosphate + 1,4-Dihydroxy-2-naphthoate + Nicotinamide adenine dinucleotide in the cytosol. 1,4-dihydroxy-2-naphthoate polyprenyltransferase (EC 2.5.1.74), no gene assigned.
Subsystem: Coenzymes and prosthetic groups

- Fe2+ + Protoporphyrin -> Protoheme + 2 proton in the cytosol. Ferrochelatase, Cytosol, no gene assigned.
Subsystem: Heme synthesis

- 4 Fe2+ + 4 proton + O2 -> 4 Fe3+ + 2 Water in the cytosol. Ferroxidase (EC 1.16.3.1), encoded by HMPREF5175_RS00545 or HMPREF5175_RS02105.
Subsystem: Porphyrin and chlorophyll metabolism

- Farnesyl diphosphate + Isopentenyl diphosphate -> 2-trans,6-trans,10-trans-geranylgeranyl diphosphate(3-) + Diphosphate in the cytosol. Farnesyltranstransferase (EC 2.5.1.29), encoded by HMPREF5175_RS05925.
- Hydroxymethylglutaryl-CoA + Coenzyme A + proton <-> Acetoacetyl-CoA + Acetyl-CoA + Water in the cytosol. Hydroxymethylglutaryl CoA synthase (EC 2.3.3.10), encoded by HMPREF5175_RS04345 or WP_003646950.1.
Subsystem: Cholesterol metabolism

- Farnesyl diphosphate + Isopentenyl diphosphate -> trans,trans,cis-Geranylgeranyl diphosphate + Diphosphate in the cytosol. Farnesyltranstransferase (Trans, Trans, Cis-Geranylgeranyl Diphosphate-Generating) (EC 2.5.1.-), encoded by HMPREF5175_RS01230.
Subsystem: N-Glycan biosynthesis

- Flavin adenine dinucleotide oxidized + Succinate <-> Flavin adenine dinucleotide reduced + Fumarate in the cytosol. succinate dehydrogenase (EC 1.3.5.2), encoded by HMPREF5175_RS01705 or HMPREF5175_RS00290 or HMPREF5175_RS02580 or HMPREF5175_RS07530 or HMPREF5175_RS01440.
- Fumarate + Water <-> L-malate in the cytosol. Fumarase (EC 4.2.1.2), encoded by 575604.3.283_36.peg.
Subsystem: Citric Acid Cycle

- CTP + Glycerol 3-phosphate + proton -> CDPglycerol + Diphosphate in the cytosol. glycerol-3-phosphate cytidylyltransferase (EC 2.7.7.39), encoded by HMPREF5175_RS05235 or WP_003646836.1.
- all-trans-Hexaprenyl diphosphate + Isopentenyl diphosphate -> all-trans-Heptaprenyl diphosphate + Diphosphate in the cytosol. trans-hexaprenyltranstransferase (EC 2.5.1.30), encoded by HMPREF5175_RS05925 and unknown gene.
Subsystem: Teichoic acid biosynthesis

- L-cysteinylglycine + L-glutamate -> Reduced glutathione + Water in the cytosol. Gamma-glutamyltransferase (EC 2.3.2.2), no gene assigned.
Subsystem: Glutathione metabolism

- L-serine + 5,6,7,8-Tetrahydrofolate <-> 5,10-Methylenetetrahydrofolate + Glycine + Water in the cytosol. Glycine Hydroxymethyltransferase, Reversible (EC 2.1.2.1), encoded by 575604.3.1295.peg.
Subsystem: Glycine and Serine Metabolism

- ATP + L-glutamate + Ammonium -> ADP + L-glutamine + proton + hydrogenphosphate in the cytosol. Glutamine Synthetase (EC 6.3.1.2), encoded by 575604.3.883_18.peg.
- L-glutamine + Water -> L-glutamate + Ammonium in the cytosol. glutaminase (EC 1.4.1.13, 1.4.7.1, 3.5.1.2, 3.5.1.38, 4.3.3.6, 6.3.4.2, 6.3.5.2, 6.3.5.4, 6.3.5.5), encoded by 575604.3.53.peg.
Subsystem: Glutamate metabolism

- Undecaprenyl-diphospho-N-acetylmuramoyl-(N-acetylglucosamine)-L-ala-D-glu-meso-2,6-diaminopimeloyl-D-ala-D-ala + ATP + Ammonium -> Undecaprenyl-diphospho-N-acetylmuramoyl-(N-acetylglucosamine)-L-alanyl-D-glutaminyl-meso-2,6-diaminopimeloyl-D-alanyl-D-alanine + ADP + proton + hydrogenphosphate in the cytosol. glutamine synthetase (uaagmda) (EC 6.3.1.2), encoded by HMPREF5175_RS04380.
Subsystem: Peptidoglycan biosynthesis

- Glycylphenylalanine + Water <-> L-phenylalanine + Glycine in the cytosol. Hydrolysis of Glycylphenylalanine (EC 3.4.11.2), encoded by HMPREF5175_RS00650 or HMPREF5175_RS00940.
Subsystem: Alternate Carbon and Nitrogen source, Dipeptide Metabolism

- L-isoleucine + 2-Oxoglutarate <-> 3-methyl-2-oxopentanoate + L-glutamate in the cytosol. Isoleucine Transaminase (EC 2.6.1.42), no gene assigned.
Subsystem: Valine, leucine, and isoleucine metabolism

- ATP + Water + L-methionine -> S-Adenosyl-L-methionine + hydrogenphosphate + Diphosphate in the cytosol. Methionine Adenosyltransferase (EC 2.5.1.6), encoded by HMPREF5175_RS00030.
- S-Ribosyl-L-homocysteine -> 4,5-dihydroxy-2,3-pentanedione + L-homocysteine in the cytosol. S-ribosylhomocysteine cleavage enzyme (EC 4.4.1.21), encoded by HMPREF5175_RS08995.
Subsystem: Methionine Metabolism

- dTTP + Nicotinamide adenine dinucleotide -> dTDP + proton + Nicotinamide adenine dinucleotide phosphate in the cytosol. NAD kinase (dTTP) (EC 2.7.1.23), encoded by HMPREF5175_RS04250.
Subsystem: Nucleotides and nucleic acids

- proton + Nicotinate + 5-Phospho-alpha-D-ribose 1-diphosphate -> Nicotinate D-ribonucleotide + Diphosphate in the cytosol. NAPRTase (EC 2.4.2.11), encoded by WP_003653796.1 or HMPREF5175_RS05215.
Subsystem: Nicotinate and nicotinamide metabolism

- Orotate + 5-Phospho-alpha-D-ribose 1-diphosphate -> Orotidine 5-phosphate + Diphosphate in the cytosol. Orotidine-5-phosphate pyrophosphate phosphoribosyltransferase (EC 2.4.2.10), encoded by 575604.3.539_13.peg.
Subsystem: Pyrimidine synthesis

- Water + Diphosphate -> proton + 2 hydrogenphosphate in the cytosol. Inorganic Diphosphatase (EC 3.6.1.1), encoded by HMPREF5175_RS02215 or WP_003647301.1.
- ATP + Oxaloacetate -> ADP + Carbon dioxide + Phosphoenolpyruvate in the cytosol. phosphoenolpyruvate carboxykinase (EC 4.1.1.49), encoded by HMPREF5175_RS07020.
Subsystem: Anaplerotic Reactions

- D-4-Phosphopantothenate + ATP + L-cysteine -> N-((R)-4-Phosphopantothenoyl)-L-cysteine + AMP + proton + Diphosphate in the cytosol. Phosphopantothenate-Cysteine Ligase (EC 6.3.2.-, 6.3.2.5), encoded by HMPREF5175_RS03875.
Subsystem: CoA Biosynthesis

- ATP + Glycine + 5-Phospho-beta-D-ribosylamine -> ADP + N1-(5-Phospho-D-ribosyl)glycinamide + proton + hydrogenphosphate in the cytosol. phosphoribosylglycinamide synthetase (EC 6.3.4.13), no gene assigned.
Subsystem: Purine synthesis

- ATP + alpha-D-Ribose 5-phosphate <-> AMP + proton + 5-Phospho-alpha-D-ribose 1-diphosphate in the cytosol. Phosphoribosylpyrophosphate Synthetase (EC 2.7.6.1), encoded by HMPREF5175_RS06715 or HMPREF5175_RS07275 or WP_003651410.1 or WP_003655700.1.
Subsystem: Histidine metabolism

- ATP + proton + Pantetheine 4-phosphate -> Dephospho-CoA + Diphosphate in the cytosol. Phosphopantetheine Adenylyltransferase (Ec 2.7.7.3), encoded by 575604.3.623_15.peg.
Subsystem: COA SYNTHESIS

- Pyridoxamine 5-phosphate + Water + O2 -> Hydrogen peroxide + Ammonium + Pyridoxal 5-phosphate in the cytosol. Pyridoxamine 5-Phosphate Oxidase (EC 1.4.3.5), encoded by WP_003647556.1 or HMPREF5175_RS05515 or HMPREF5175_RS02075.
Subsystem: Vitamin B6 metabolism

- Water + Raffinose -> D-Fructose + Melibiose in the cytosol. raffinose hydrolyzing enzyme (EC 3.2.1.26), encoded by HMPREF5175_RS08400.
Subsystem: Raffinose Metabolism

- Phosphoenolpyruvate [cytosol] + D-glucitol [extracellular space] -> D-Sorbitol 6-phosphate [cytosol] + Pyruvate [cytosol]. D sorbitol transport via PEPPyr PTS, encoded by HMPREF5175_RS04285 and unknown gene and HMPREF5175_RS04225 and unknown genes.
Subsystem: PEP-dependent transporter

- Succinic semialdehyde + Water + Nicotinamide adenine dinucleotide <-> 2 proton + Nicotinamide adenine dinucleotide - reduced + Succinate in the cytosol. succinate-semialdehyde dehydrogenase (NAD), reversible (EC 1.2.1.16, 1.2.1.24), encoded by HMPREF5175_RS09165.
Subsystem: Butanoate metabolism

- Stachyose + Water <-> D-Galactose + Raffinose in the cytosol. a-galactosidase (stachyose) (EC 3.2.1.22), encoded by WP_035425067.1 or HMPREF5175_RS06485.
Subsystem: Plant polysaccharide degradation

- dTDP-4-dehydro-6-deoxy-L-mannose(2-) + proton + Nicotinamide adenine dinucleotide phosphate - reduced <-> dTDP-L-rhamnose + Nicotinamide adenine dinucleotide phosphate in the cytosol. dTDP-4-dehydrorhamnose reductase, reversible (EC 1.1.1.133), encoded by HMPREF5175_RS02870 or HMPREF5175_RS02870.
Subsystem: Lipopolysaccharide biosynthesis

- Adenylyl-[ThiS protein] + S-sulfanylcysteine-[IscS protein] + Nicotinamide adenine dinucleotide phosphate - reduced <-> HS-[IscS protein] + Thiocarboxy-[ThiS protein] + AMP + Nicotinamide adenine dinucleotide phosphate in the cytosol. tRNA uracil 4-sulfurtransferase, encoded by 575604.3.669_15.peg.
Subsystem: Cofactor biosynthesis: Thiamine (B1)

- Hydrogen peroxide + Reduced thioredoxin -> 2 Water + Oxidized thioredoxin in the cytosol. hydrogen peroxide reductase (thioredoxin) (EC 1.11.1.7), encoded by HMPREF5175_RS05545.
Subsystem: Cofactor and Prosthetic Group Metabolism

- proton + Nicotinamide adenine dinucleotide phosphate - reduced + Oxidized thioredoxin <-> Nicotinamide adenine dinucleotide phosphate + Reduced thioredoxin in the cytosol. Thioredoxin reductase (EC 1.8.1.9), encoded by HMPREF5175_RS05445 or HMPREF5175_RS04110.
Subsystem: Sulfur metabolism

- UDP-N-acetyl-alpha-D-glucosamine(2-) <-> UDP-N-acetyl-D-galactosamine(2-) in the cytosol. UDP-N-Acetylglucosamine 4-Epimerase (EC 5.1.3.7), encoded by HMPREF5175_RS10030 or HMPREF5175_RS05385 or HMPREF5175_RS04105.
Subsystem: Aminosugars metabolism

- 2-Octaprenyl-6-methoxy-1,4-benzoquinone + S-Adenosyl-L-methionine -> 2-Octaprenyl-3-methyl-6-methoxy-1,4-benzoquinone + S-Adenosyl-L-homocysteine + proton in the cytosol. URFGTT (EC 2.1.1.-), encoded by 575604.3.1502_13.peg.
Subsystem: Ubiquinone Biosynthesis

- ITP(3-) + Uridine -> proton + IDP(3-) + UMP in the cytosol. uridine kinase (ITP:Uridine) (EC 2.7.1.48), encoded by WP_035424955.1 or HMPREF5175_RS00465.
Subsystem: Pyrimidine metabolism